Histidine metabolism in Staphylococcus epidermidis NIHLM003
Subsystem of AGORA2 Staphylococcus epidermidis NIHLM003, a genome-scale metabolic model of Staphylococcus epidermidis NIHLM003, version 2.01. It holds 13 reactions and 19 genes.

- ATP + 5-Phospho-alpha-D-ribose 1-diphosphate -> Diphosphate + 1-(5-Phosphoribosyl)-ATP in the cytosol. ATP phosphoribosyltransferase (EC 2.4.2.17), encoded by 979218.3.1572_1.peg or 979218.3.1573_2.peg. MetaNetX MNXR68424.
- H2O + 1-(5-Phosphoribosyl)-ATP -> H+ + Diphosphate + 1-(5-Phosphoribosyl)-AMP in the cytosol. phosphoribosyl-ATP pyrophosphatase (EC 3.6.1.31), encoded by 979218.3.1566_5_4.peg. MetaNetX MNXR4426.
- H2O + 1-(5-Phosphoribosyl)-AMP -> 1-(5-Phosphoribosyl)-5-[(5-phosphoribosylamino)methylideneamino]imidazole-4-carboxamide in the cytosol. phosphoribosyl-AMP cyclohydrolase (EC 3.5.4.19), encoded by 979218.3.1566_5_4.peg. MetaNetX MNXR4424.
- 1-(5-Phosphoribosyl)-5-[(5-phosphoribosylamino)methylideneamino]imidazole-4-carboxamide <-> 5-[(5-phospho-1-deoxyribulos-1-ylamino)methylideneamino]-1-(5-phosphoribosyl)imidazole-4-carboxamide in the cytosol. 1-(5-phosphoribosyl)-5-[(5-phosphoribosylamino)methylideneamino)imidazole-4-carboxamide isomerase (EC 5.3.1.16), encoded by 979218.3.1568_6.peg. MetaNetX MNXR4439.
- L-glutamine + 5-[(5-phospho-1-deoxyribulos-1-ylamino)methylideneamino]-1-(5-phosphoribosyl)imidazole-4-carboxamide -> 5-Amino-1-(5-Phospho-D-ribosyl)imidazole-4-carboxamide + D-erythro-1-(Imidazol-4-yl)glycerol 3-phosphate + L-glutamate + H+ in the cytosol. Imidazole-glycerol-3-phosphate synthase (EC 2.4.2.-), encoded by 979218.3.1569_7.peg. MetaNetX MNXR31741.
- D-erythro-1-(Imidazol-4-yl)glycerol 3-phosphate -> H2O + 3-(Imidazol-4-yl)-2-oxopropyl phosphate in the cytosol. imidazoleglycerol-phosphate dehydratase (EC 4.2.1.19), encoded by 979218.3.1570_8.peg. MetaNetX MNXR3090.
- N-Formimidoyl-L-glutamate + H2O + H+ -> Formamide + L-glutamate in the cytosol. formimidoylglutamase (EC 3.5.3.8), encoded by HMPREF9976_RS03315 or HMPREF9976_RS02810. MetaNetX MNXR33152.
- H2O + L-Histidinol + 2 NAD+ -> 3 H+ + L-histidine + 2 NADH in the cytosol. histidinol dehydrogenase (EC 1.1.1.23), encoded by 979218.3.1571_15.peg. MetaNetX MNXR2968.
- L-Histidinol + NAD+ <-> H+ + L-Histidinal + NADH in the cytosol. L-histidinol:NAD+ oxidoreductase, encoded by (HMPREF9976_RS04720 or WP_002495211.1) or (WP_002495211.1 or HMPREF9976_RS04720). MetaNetX MNXR58251.
- H2O + L-Histidinal + NAD+ -> 2 H+ + L-histidine + NADH in the cytosol. L-histidinal:NAD+ oxidoreductase, encoded by (HMPREF9976_RS04720 or WP_002495211.1) or (WP_002495211.1 or HMPREF9976_RS04720). MetaNetX MNXR59227.
- H2O + imidazole-4-acetaldehyde + NAD+ -> 2 H+ + imidazol-4-ylacetate + NADH in the cytosol. Imidazole Acetaldeyde Dehydrogenase (EC 1.2.1.3), encoded by HMPREF9976_RS02380 or HMPREF9976_RS05040 or EQW00_RS04095 [WP_001832742.1] or WP_002495079.1 or EQW00_RS04705 [WP_001830423.1] or EQW00_RS02325 [WP_002438147.1]. Rhea 31062; KEGG R04065; MetaNetX MNXR95745.
- H2O + Indole-3-acetamide -> indole-3-acetate + Ammonium in the cytosol. iad[c] amidohydrolase (EC 3.5.1.4), encoded by HMPREF9976_RS04905. MetaNetX MNXR81679.
- H2O + N-Formyl-L-aspartate <-> L-aspartate + Formate in the cytosol. N-Formyl-L-aspartate amidohydrolase, encoded by HMPREF9976_RS05050.